One subsystem of 2702.191 (emmamglass/Gardnerella_Pangenome), a genome-scale metabolic model of Gardnerella vaginalis: 4 reactions and 4 genes.
The model file names no subsystems; reactions are grouped by the subsystem or pathway that their identifiers have in BiGG, VMH, KEGG or MetaCyc, so a group may be only a fragment of its pathway.
Gene identifiers with a prefix, such as gvg:HMPREF0421_20336, appear to be sequence matches in KEGG and can belong to other species.

1. PYRIDOXINE-4-DEHYDROGENASE-RXN, EC 1.1.1.65
   Pyridoxol + NADP <-> Pyridoxal + NADPH + H+  (cytosol)
   Genes: gvg:HMPREF0421_20336

2. ATP:pyridoxal 5'-phosphotransferase, EC 2.7.1.35
   ATP + Pyridoxal <-> ADP + Pyridoxal phosphate + H+  (cytosol)

3. R07456
   Pyridoxal phosphate + L-Glutamate -> L-Glutamine + Glyceraldehyde3-phosphate + D-Ribulose5-phosphate  (cytosol)
   Genes: gvg:HMPREF0421_20920 or gvg:HMPREF0421_20919

4. O-Phospho-4-hydroxy-L-threonine phospho-lyase (adding water), EC 4.2.3.1
   4-(Phosphonooxy)-threonine + H2O -> 4-Hydroxy-L-threonine + Phosphate  (cytosol)
   Genes: gvh:HMPREF9231_0704

Subsystem: Vitamin B6 metabolism